Cardiolipin Biosynthesis CL(i-14:0/i-14:0/i-14:0/a-25:0) (SMP0062441, PW063393)

Organism: Homo sapiens
Category: Disease

Summary:
Cardiolipin (CL) is an important component of the inner mitochondrial membrane where it constitutes about 20% of the total lipid composition. It is essential for the optimal function of numerous enzymes that are involved in mitochondrial energy metabolism. (Wikipedia) Cardiolipin biosynthesis occurs mainly in the mitochondria, but there also exists an alternative synthesis route for CDP-diacylglycerol that takes place in the endoplasmic reticulum. This second route may supplement this pathway. All membrane-localized enzymes are coloured dark green in the image. First, dihydroxyacetone phosphate (or glycerone phosphate) from glycolysis is used by the cytosolic enzyme glycerol-3-phosphate dehydrogenase [NAD(+)] to synthesize sn-glycerol 3-phosphate. Second, the mitochondrial outer membrane enzyme glycerol-3-phosphate acyltransferase esterifies an acyl-group to the sn-1 position of sn-glycerol 3-phosphate to form 1-acyl-sn-glycerol 3-phosphate (lysophosphatidic acid or LPA). Third, the enzyme 1-acyl-sn-glycerol-3-phosphate acyltransferase converts LPA into phosphatidic acid (PA or 1,2-diacyl-sn-glycerol 3-phosphate) by esterifying an acyl-group to the sn-2 position of the glycerol backbone. PA is then transferred to the inner mitochondrial membrane to continue cardiolipin synthesis. Fourth, magnesium-dependent phosphatidate cytidylyltransferase catalyzes the conversion of PA into CDP-diacylglycerol. Fifth, CDP-diacylglycerol--glycerol-3-phosphate 3-phosphatidyltransferase synthesizes phosphatidylglycerophosphate (PGP). Sixth, phosphatidylglycerophosphatase and protein-tyrosine phosphatase dephosphorylates PGP to form phosphatidylglycerol (PG). Last, cardiolipin synthase catalyzes the synthesis of cardiolipin by transferring a phosphatidyl group from a second CDP-diacylglycerol to PG. It requires a divalent metal cation cofactor. Newly synthesized cardiolipins undergo remodeling, a process carried out by the enzyme tafazzin. A mutated tafazzin gene disrupts this post-synthetic remodeling and causes Barth syndrome (BTHS), an X-linked human disease (PMID: 16973164). BTHS patients seem to lack acyl specificity and consequently, many potential cardiolipin species can exist (PMID: 16226238).

Steps:
1. NADH + Dihydroxyacetone phosphate + Hydrogen Ion => NAD + Glycerol 3-phosphate; enzyme: Glycerol-3-phosphate dehydrogenase [NAD(+)], cytoplasmic (GPD1)
2. Isotetradecanoyl-CoA + Glycerol 3-phosphate => Coenzyme A + LPA(i-14:0/0:0); enzyme: Glycerol-3-phosphate acyltransferase 1, mitochondrial (GPAM)
3. LPA(i-14:0/0:0) + Isotetradecanoyl-CoA => Coenzyme A + PA(i-14:0/i-14:0); enzyme: 1-acyl-sn-glycerol-3-phosphate acyltransferase epsilon (AGPAT5)
4. PA(i-14:0/i-14:0) + Cytidine triphosphate => CDP-DG(i-14:0/i-14:0) + Pyrophosphate; enzyme: Phosphatidate cytidylyltransferase 2 (CDS2); EC 2.7.7.41
5. CDP-DG(i-14:0/i-14:0) + Glycerol 3-phosphate => Cytidine monophosphate + PGP(i-14:0/i-14:0); enzyme: CDP-diacylglycerol--glycerol-3-phosphate 3-phosphatidyltransferase, mitochondrial (PGS1); EC 2.7.8.5
6. PGP(i-14:0/i-14:0) + Water => PG(i-14:0/i-14:0) + Phosphate; enzyme: Phosphatidylglycerophosphatase and protein-tyrosine phosphatase 1 (PTPMT1)
7. PG(i-14:0/i-14:0) + CDP-DG(i-14:0/a-25:0) => Cytidine monophosphate + CL(i-14:0/i-14:0/i-14:0/a-25:0); enzyme: Cardiolipin synthase (CRLS1)

Linked pathways:
Glycolysis via Dihydroxyacetone phosphate

Proteins:
Phosphatidate cytidylyltransferase 2 (CDS2, O95674); Cardiolipin synthase (CRLS1, Q9UJA2); CDP-diacylglycerol--glycerol-3-phosphate 3-phosphatidyltransferase, mitochondrial (PGS1, Q32NB8); Glycerol-3-phosphate acyltransferase 1, mitochondrial (GPAM, Q9HCL2); Glycerol-3-phosphate dehydrogenase [NAD(+)], cytoplasmic (GPD1, P21695); Phosphatidylglycerophosphatase and protein-tyrosine phosphatase 1 (PTPMT1, Q8WUK0); 1-acyl-sn-glycerol-3-phosphate acyltransferase epsilon (AGPAT5, Q9NUQ2)

Metabolites:
CDP-DG(i-14:0/a-25:0); CDP-DG(i-14:0/i-14:0); CL(i-14:0/i-14:0/i-14:0/a-25:0); Coenzyme A; Cytidine monophosphate; Cytidine triphosphate; Dihydroxyacetone phosphate; Glycerol 3-phosphate; Hydrogen Ion; Isotetradecanoyl-CoA; LPA(i-14:0/0:0); NAD; NADH; PA(i-14:0/i-14:0); PG(i-14:0/i-14:0); PGP(i-14:0/i-14:0); Phosphate; Pyrophosphate; Water

References:
PMID 16678169, PMID 21173190, PMID 22409430, PMID 18238778, PMID 16460752, PMID 24549054, PMID 7772607, PMID 14702039, PMID 17974005